# Metabolic pathways - Azoarcus sp. DD4 (part 9 of 9)
KEGG pathway azr01100
Organism: Azoarcus sp. DD4 (Prokaryotes > Bacteria > Betaproteobacteria > Azoarcus)
Projected from a reference pathway through KEGG orthologs, so not all of it need apply to this organism.

[Further reactions]
(R)-S-Lactoylglutathione <=> (R)-Lactate. (R)-S-Lactoylglutathione + H2O <=> Glutathione + (R)-Lactate (R01736, EC 3.1.2.6). Catalysed by hydroxyacylglutathione hydrolase: gloB (CJ010_07430), gloB (CJ010_13150), CJ010_24085.
O-Acetyl-L-homoserine <=> L-Homoserine. Acetyl-CoA + L-Homoserine <=> CoA + O-Acetyl-L-homoserine (R01776, EC 2.3.1.31). Catalysed by homoserine O-acetyltransferase/O-succinyltransferase: CJ010_24895.
O-Acetyl-L-homoserine <=> L-Homocysteine. O-Acetyl-L-homoserine + Thiosulfate + Thioredoxin + H+ <=> L-Homocysteine + Sulfite + Thioredoxin disulfide + Acetate (R02026). Catalysed by O-acetylhomoserine (thiol)-lyase: CJ010_03230, CJ010_08855, CJ010_13890.
Imidazole-4-acetaldehyde <=> Imidazole-4-acetate. Imidazole-4-acetaldehyde + NAD+ + H2O <=> Imidazole-4-acetate + NADH + H+ (R04065, EC 1.2.1.3). Catalysed by aldehyde dehydrogenase (NAD+): CJ010_01395, CJ010_17830.
N-Methylhistamine <=> Methylimidazole acetaldehyde. N-Methylhistamine + H2O + Oxygen <=> Methylimidazole acetaldehyde + Ammonia + Hydrogen peroxide (R04674, EC 1.4.3.4). Catalysed by monoamine oxidase: CJ010_17510.
(S)-Lactaldehyde <=> Methylglyoxal. (S)-Lactaldehyde + NAD+ <=> Methylglyoxal + NADH + H+ (R10715, EC 1.1.1.6). Catalysed by glycerol dehydrogenase: gldA.
Arachidonate <=> Phosphatidylcholine. Phosphatidylcholine + H2O <=> 1-Acyl-sn-glycero-3-phosphocholine + Arachidonate (R01317, EC 3.1.1.4). Catalysed by phospholipase A1/A2: CJ010_19765.
Nicotinamide-beta-riboside <=> Nicotinamide D-ribonucleotide. Nicotinamide D-ribonucleotide + H2O <=> Nicotinamide-beta-riboside + Orthophosphate (R02323, EC 3.1.3.5). Catalysed by 5'-nucleotidase: CJ010_09160; 5'/3'-nucleotidase: CJ010_06565.
Nicotinamide D-ribonucleotide <=> NAD+. ATP + Nicotinamide D-ribonucleotide <=> Diphosphate + NAD+ (R00137, EC 2.7.7.18). Catalysed by nicotinate-nucleotide adenylyltransferase: CJ010_21845.
Nicotinamide D-ribonucleotide <=> Nicotinate D-ribonucleotide. Nicotinamide D-ribonucleotide + H2O <=> Nicotinate D-ribonucleotide + Ammonia (R02322, EC 3.5.1.42). Catalysed by nicotinamide-nucleotide amidase: CJ010_03410.
Deoxyuridine <=> dUMP. dUMP + H2O <=> Deoxyuridine + Orthophosphate (R02102, EC 3.1.3.5). Catalysed by 5'-nucleotidase: CJ010_09160; 5'/3'-nucleotidase: CJ010_06565.
(R)-S-Lactoylglutathione <=> Methylglyoxal. (R)-S-Lactoylglutathione <=> Glutathione + Methylglyoxal (R02530, EC 4.4.1.5). Catalysed by lactoylglutathione lyase: CJ010_04345, CJ010_07515, gloA (CJ010_19865).
beta-D-Fructose 6-phosphate <=> alpha-D-Glucose 6-phosphate. alpha-D-Glucose 6-phosphate <=> beta-D-Fructose 6-phosphate (R02740, EC 5.3.1.9). Catalysed by glucose-6-phosphate isomerase: CJ010_12020.
3-Oxoacyl-[acyl-carrier protein] <=> (3R)-3-Hydroxyacyl-[acyl-carrier protein]. (3R)-3-Hydroxyacyl-[acyl-carrier protein] + NADP+ <=> 3-Oxoacyl-[acyl-carrier protein] + NADPH + H+ (R02767, EC 1.1.1.100). Catalysed by 3-oxoacyl-[acyl-carrier protein] reductase: CJ010_02150, fabG, CJ010_22165, CJ010_24570.
(3R)-3-Hydroxyacyl-[acyl-carrier protein] <=> trans-2,3-Dehydroacyl-[acyl-carrier protein]. (3R)-3-Hydroxyacyl-[acyl-carrier protein] <=> trans-2,3-Dehydroacyl-[acyl-carrier protein] + H2O (R10208, EC 4.2.1.59). Catalysed by 3-hydroxyacyl-[acyl-carrier-protein] dehydratase: fabZ.
UDP-N-acetylmuramoyl-L-alanine <=> UDP-N-acetylmuramoyl-L-alanyl-D-glutamate. ATP + UDP-N-acetylmuramoyl-L-alanine + D-Glutamate <=> ADP + Orthophosphate + UDP-N-acetylmuramoyl-L-alanyl-D-glutamate (R02783, EC 6.3.2.9). Catalysed by UDP-N-acetylmuramoylalanine--D-glutamate ligase: murD (CJ010_05325).
UDP-N-acetylmuramoyl-L-alanyl-gamma-D-glutamyl-L-lysine <=> UDPMurNAc(oyl-L-Ala-D-gamma-Glu-L-Lys-D-Ala-D-Ala). ATP + UDP-N-acetylmuramoyl-L-alanyl-gamma-D-glutamyl-L-lysine + D-Alanyl-D-alanine <=> ADP + Orthophosphate + UDPMurNAc(oyl-L-Ala-D-gamma-Glu-L-Lys-D-Ala-D-Ala) (R04573, EC 6.3.2.10). Catalysed by UDP-N-acetylmuramoyl-tripeptide--D-alanyl-D-alanine ligase: CJ010_05315.
UDPMurNAc(oyl-L-Ala-D-gamma-Glu-L-Lys-D-Ala-D-Ala) <=> MurAc(oyl-L-Ala-D-gamma-Glu-L-Lys-D-Ala-D-Ala)-diphospho-undecaprenol. UDPMurNAc(oyl-L-Ala-D-gamma-Glu-L-Lys-D-Ala-D-Ala) + di-trans,poly-cis-Undecaprenyl phosphate <=> UMP + MurAc(oyl-L-Ala-D-gamma-Glu-L-Lys-D-Ala-D-Ala)-diphospho-undecaprenol (R05629, EC 2.7.8.13). Catalysed by phospho-N-acetylmuramoyl-pentapeptide-transferase: CJ010_05320.
MurAc(oyl-L-Ala-D-gamma-Glu-L-Lys-D-Ala-D-Ala)-diphospho-undecaprenol <=> Undecaprenyl-diphospho-N-acetylmuramoyl-(N-acetylglucosamine)-L-alanyl-gamma-D-glutamyl-L-lysyl-D-alanyl-D-alanine. MurAc(oyl-L-Ala-D-gamma-Glu-L-Lys-D-Ala-D-Ala)-diphospho-undecaprenol + UDP-N-acetyl-alpha-D-glucosamine <=> Undecaprenyl-diphospho-N-acetylmuramoyl-(N-acetylglucosamine)-L-alanyl-gamma-D-glutamyl-L-lysyl-D-alanyl-D-alanine + UDP (R05662, EC 2.4.1.227). Catalysed by UDP-N-acetylglucosamine--N-acetylmuramyl-(pentapeptide) pyrophosphoryl-undecaprenol N-acetylglucosamine transferase: murG.
XTP <=> Xanthosine 5'-phosphate. XTP + H2O <=> Xanthosine 5'-phosphate + Diphosphate (R02720, EC 3.6.1.66). Catalysed by XTP/dITP diphosphohydrolase: rdgB.
5-Hydroxyindoleacetaldehyde <=> Serotonin. Serotonin + H2O + Oxygen <=> 5-Hydroxyindoleacetaldehyde + Ammonia + Hydrogen peroxide (R02908, EC 1.4.3.4). Catalysed by monoamine oxidase: CJ010_17510.
Pantetheine <=> Pantetheine 4'-phosphate. ATP + Pantetheine <=> ADP + Pantetheine 4'-phosphate (R02971, EC 2.7.1.33). Catalysed by type III pantothenate kinase: CJ010_04570.
UDP-N-acetylmuramoyl-L-alanine <=> UDP-N-acetylmuramate. ATP + UDP-N-acetylmuramate + L-Alanine <=> ADP + Orthophosphate + UDP-N-acetylmuramoyl-L-alanine (R03193, EC 6.3.2.8). Catalysed by UDP-N-acetylmuramate--alanine ligase: CJ010_05340.
4-Trimethylammoniobutanal <=> 4-Trimethylammoniobutanoate. 4-Trimethylammoniobutanal + NAD+ + H2O <=> 4-Trimethylammoniobutanoate + NADH + H+ (R03283, EC 1.2.1.3). Catalysed by aldehyde dehydrogenase (NAD+): CJ010_01395, CJ010_17830.
2-Carboxy-2,5-dihydro-5-oxofuran-2-acetate <=> 3-Carboxy-cis,cis-muconate (R03307, EC 5.5.1.2). Catalysed by 3-carboxy-cis,cis-muconate cycloisomerase: CJ010_16465.
3-(2,3-Dihydroxyphenyl)propanoate <=> 2-Hydroxy-6-oxonona-2,4-diene-1,9-dioate. 3-(2,3-Dihydroxyphenyl)propanoate + Oxygen <=> 2-Hydroxy-6-oxonona-2,4-diene-1,9-dioate (R04376, EC 1.13.11.16). Catalysed by 2,3-dihydroxyphenylpropionate 1,2-dioxygenase: mhpB.
2-Carboxy-2,5-dihydro-5-oxofuran-2-acetate <=> 2-Oxo-2,3-dihydrofuran-5-acetate. 2-Carboxy-2,5-dihydro-5-oxofuran-2-acetate <=> 2-Oxo-2,3-dihydrofuran-5-acetate + CO2 (R03470, EC 4.1.1.44). Catalysed by 4-carboxymuconolactone decarboxylase: CJ010_24780.
3'-AMP <=> Adenosine. 3'-AMP + H2O <=> Adenosine + Orthophosphate (R01562, EC 3.1.3.6). Catalysed by 5'/3'-nucleotidase: CJ010_06565.
3'-UMP <=> Uridine. 3'-UMP + H2O <=> Uridine + Orthophosphate (R01877, EC 3.1.3.6). Catalysed by 5'/3'-nucleotidase: CJ010_06565.
Cyanate <=> Carbamate. Cyanate + H+ + HCO3- <=> CO2 + Carbamate (R03546, EC 4.2.1.104). Catalysed by cyanate lyase: cynS (CJ010_22120).
Carbamate <=> Carbamoyl phosphate. ATP + Carbamate <=> ADP + Carbamoyl phosphate (R01395, EC 6.3.5.5). Catalysed by carbamoyl-phosphate synthase large subunit: carB; carbamoyl-phosphate synthase small subunit: CJ010_08630.
L-Selenocysteine <=> L-Alanine + Hydrogen selenide. L-Selenocysteine + Reduced acceptor <=> Hydrogen selenide + L-Alanine + Acceptor (R03599, EC 4.4.1.16). Catalysed by cysteine desulfurase / selenocysteine lyase: CJ010_11175, CJ010_16980.
Hydrogen selenide <=> Selenophosphoric acid. ATP + Hydrogen selenide + H2O <=> AMP + Selenophosphoric acid + Orthophosphate (R03595, EC 2.7.9.3). Catalysed by selenide, water dikinase: CJ010_11690.
Linoleate <=> Phosphatidylcholine. Phosphatidylcholine + H2O <=> 1-Acyl-sn-glycero-3-phosphocholine + Linoleate (R07064, EC 3.1.1.4). Catalysed by phospholipase A1/A2: CJ010_19765.
Glutaminyl-tRNA <=> L-Glutamine. ATP + L-Glutamine + tRNA(Gln) <=> AMP + Diphosphate + Glutaminyl-tRNA (R03652, EC 6.1.1.18). Catalysed by glutaminyl-tRNA synthetase: CJ010_05085.
Aminoacetone <=> Methylglyoxal. Aminoacetone + H2O + Oxygen <=> Methylglyoxal + Ammonia + Hydrogen peroxide (R02529, EC 1.4.3.4). Catalysed by monoamine oxidase: CJ010_17510.
Phylloquinone <=> Phylloquinol. Phylloquinone + NADH + H+ <=> Phylloquinol + NAD+ (R03816, EC 1.6.5.2). Catalysed by NAD(P)H dehydrogenase (quinone): CJ010_09130, CJ010_14825; NAD(P)H dehydrogenase (quinone): wrbA, CJ010_21305.
Glutaminyl-tRNA <=> L-Glutamyl-tRNA(Gln). Glutaminyl-tRNA + L-Glutamate + Orthophosphate + ADP <=> L-Glutamyl-tRNA(Gln) + L-Glutamine + ATP + H2O (R03905, EC 6.3.5.7). Catalysed by aspartyl-tRNA(Asn)/glutamyl-tRNA(Gln) amidotransferase subunit A: CJ010_00190, CJ010_01155; aspartyl-tRNA(Asn)/glutamyl-tRNA(Gln) amidotransferase subunit B: CJ010_01145; aspartyl-tRNA(Asn)/glutamyl-tRNA(Gln) amidotransferase subunit C: CJ010_01160.
3'-CMP <=> Cytidine. 3'-CMP + H2O <=> Cytidine + Orthophosphate (R02370, EC 3.1.3.6). Catalysed by 5'/3'-nucleotidase: CJ010_06565.
3-Hydroxyisovaleryl-CoA <=> 3-Methylcrotonyl-CoA. 3-Hydroxyisovaleryl-CoA <=> 3-Methylcrotonyl-CoA + H2O (R04137, EC 4.2.1.17). Catalysed by enoyl-CoA hydratase: CJ010_04850, CJ010_12605; 3-hydroxyacyl-CoA dehydrogenase / enoyl-CoA hydratase / 3-hydroxybutyryl-CoA epimerase: CJ010_03195.
(2S,3S)-3-Hydroxy-2-methylbutanoyl-CoA <=> 2-Methylacetoacetyl-CoA. (2S,3S)-3-Hydroxy-2-methylbutanoyl-CoA + NAD+ <=> 2-Methylacetoacetyl-CoA + NADH + H+ (R04203, EC 1.1.1.35). Catalysed by 3-hydroxyacyl-CoA dehydrogenase / enoyl-CoA hydratase / 3-hydroxybutyryl-CoA epimerase: CJ010_03195.
(2S,3S)-3-Hydroxy-2-methylbutanoyl-CoA <=> 2-Methylbut-2-enoyl-CoA. (2S,3S)-3-Hydroxy-2-methylbutanoyl-CoA <=> 2-Methylbut-2-enoyl-CoA + H2O (R04204, EC 4.2.1.17). Catalysed by enoyl-CoA hydratase: CJ010_04850, CJ010_12605; 3-hydroxyacyl-CoA dehydrogenase / enoyl-CoA hydratase / 3-hydroxybutyryl-CoA epimerase: CJ010_03195.
2-Methylbut-2-enoyl-CoA <=> (S)-2-Methylbutanoyl-CoA. (S)-2-Methylbutanoyl-CoA + Acceptor <=> 2-Methylbut-2-enoyl-CoA + Reduced acceptor (R03172, EC 1.3.8.1, 1.3.8.7). Catalysed by butyryl-CoA dehydrogenase: CJ010_02580; acyl-CoA dehydrogenase: CJ010_12625, CJ010_17075.
2-Hydroxy-2-hydropyrone-4,6-dicarboxylate <=> 2-Pyrone-4,6-dicarboxylate. 2-Hydroxy-2-hydropyrone-4,6-dicarboxylate + NAD+ <=> 2-Pyrone-4,6-dicarboxylate + NADH + H+ (R04278, EC 1.1.1.312). Catalysed by 2-hydroxy-4-carboxymuconate semialdehyde hemiacetal dehydrogenase: CJ010_16055.
2-Pyrone-4,6-dicarboxylate <=> (1E)-4-Oxobut-1-ene-1,2,4-tricarboxylate. 2-Pyrone-4,6-dicarboxylate + H2O <=> (1E)-4-Oxobut-1-ene-1,2,4-tricarboxylate (R04277, EC 3.1.1.57). Catalysed by 2-pyrone-4,6-dicarboxylate lactonase: CJ010_16070.
(1E)-4-Oxobut-1-ene-1,2,4-tricarboxylate <=> (1E,3E)-4-Hydroxybuta-1,3-diene-1,2,4-tricarboxylate (R07839, EC 5.3.2.8). Catalysed by 4-oxalomesaconate tautomerase: CJ010_16090, CJ010_16430, CJ010_16495.
2-Hydroxy-2-hydropyrone-4,6-dicarboxylate <=> 2-Pyrone-4,6-dicarboxylate. 2-Hydroxy-2-hydropyrone-4,6-dicarboxylate + NADP+ <=> 2-Pyrone-4,6-dicarboxylate + NADPH + H+ (R04279, EC 1.1.1.312). Catalysed by 2-hydroxy-4-carboxymuconate semialdehyde hemiacetal dehydrogenase: CJ010_16055.
4-Carboxy-4-hydroxy-2-oxoadipate <=> (1E)-4-Oxobut-1-ene-1,2,4-tricarboxylate. 4-Carboxy-4-hydroxy-2-oxoadipate <=> (1E)-4-Oxobut-1-ene-1,2,4-tricarboxylate + H2O (R04478, EC 4.2.1.83). Catalysed by 4-oxalmesaconate hydratase: CJ010_16085.
3-(3-Hydroxyphenyl)propanoic acid <=> 3-(2,3-Dihydroxyphenyl)propanoate. 3-(3-Hydroxyphenyl)propanoic acid + Oxygen + NADH + H+ <=> 3-(2,3-Dihydroxyphenyl)propanoate + H2O + NAD+ (R06786, EC 1.14.13.127). Catalysed by 3-(3-hydroxy-phenyl)propionate hydroxylase: CJ010_16530, CJ010_22530.
Phenylpropanoate <=> cis-3-(Carboxy-ethyl)-3,5-cyclo-hexadiene-1,2-diol. Phenylpropanoate + Oxygen + NADH + H+ <=> cis-3-(Carboxy-ethyl)-3,5-cyclo-hexadiene-1,2-diol + NAD+ (R06782, EC 1.14.12.19). Catalysed by 3-phenylpropionate/trans-cinnamate dioxygenase ferredoxin reductase component: CJ010_07330, CJ010_15985.
5-Hydroxyindoleacetaldehyde <=> 5-Hydroxyindoleacetate. 5-Hydroxyindoleacetaldehyde + NAD+ + H2O <=> 5-Hydroxyindoleacetate + H+ + NADH (R04903, EC 1.2.1.3). Catalysed by aldehyde dehydrogenase (NAD+): CJ010_01395, CJ010_17830.
5-Hydroxykynurenamine <=> 4,6-Dihydroxyquinoline. 5-Hydroxykynurenamine + H2O + Oxygen <=> 4,6-Dihydroxyquinoline + Ammonia + Hydrogen peroxide + H2O (R04908, EC 1.4.3.4). Catalysed by monoamine oxidase: CJ010_17510.
L-Selenocystathionine <=> Selenohomocysteine. L-Selenocystathionine + H2O <=> Selenohomocysteine + Ammonia + Pyruvate (R04941, EC 4.4.1.13). Catalysed by cysteine-S-conjugate beta-lyase: CJ010_20635.
Selenohomocysteine <=> L-Selenomethionine. Selenohomocysteine + 5-Methyltetrahydropteroyltri-L-glutamate <=> L-Selenomethionine + Tetrahydropteroyltri-L-glutamate (R09365, EC 2.1.1.13). Catalysed by 5-methyltetrahydrofolate--homocysteine methyltransferase: CJ010_22720.
L-Selenomethionine <=> Selenomethionyl-tRNA(Met). ATP + L-Selenomethionine + tRNA(Met) <=> AMP + Diphosphate + Selenomethionyl-tRNA(Met) (R04773, EC 6.1.1.10). Catalysed by methionyl-tRNA synthetase: CJ010_19730.
Guanosine 3'-phosphate <=> Guanosine. Guanosine 3'-phosphate + H2O <=> Guanosine + Orthophosphate (R02148, EC 3.1.3.6). Catalysed by 5'/3'-nucleotidase: CJ010_06565.
Ethanol <=> Acetaldehyde. Ethanol + 2 Ferricytochrome c <=> 2 Ferrocytochrome c + Acetaldehyde + 2 H+ (R05198, EC 1.1.2.8). Catalysed by alcohol dehydrogenase (cytochrome c): CJ010_18560, CJ010_24320.
trans-3-Chloroacrylic acid <=> trans-3-Chloroallyl aldehyde. trans-3-Chloroallyl aldehyde + H2O <=> trans-3-Chloroacrylic acid + 2 H+ (R05237, EC 1.2.1.3). Catalysed by aldehyde dehydrogenase (NAD+): CJ010_01395, CJ010_17830.
trans-3-Chloroallyl aldehyde <=> trans-3-Chloro-2-propene-1-ol. trans-3-Chloro-2-propene-1-ol + NAD+ <=> trans-3-Chloroallyl aldehyde + NADH + H+ (R05233, EC 1.1.1.1). Catalysed by S-(hydroxymethyl)glutathione dehydrogenase / alcohol dehydrogenase: CJ010_21935; alcohol dehydrogenase, propanol-preferring: CJ010_00580.
cis-3-Chloroacrylic acid <=> cis-3-Chloroallyl aldehyde. cis-3-Chloroallyl aldehyde + H2O <=> cis-3-Chloroacrylic acid + 2 H+ (R05238, EC 1.2.1.3). Catalysed by aldehyde dehydrogenase (NAD+): CJ010_01395, CJ010_17830.
cis-3-Chloroallyl aldehyde <=> cis-3-Chloro-2-propene-1-ol. cis-3-Chloro-2-propene-1-ol + NAD+ <=> cis-3-Chloroallyl aldehyde + NADH + H+ (R05234, EC 1.1.1.1). Catalysed by S-(hydroxymethyl)glutathione dehydrogenase / alcohol dehydrogenase: CJ010_21935; alcohol dehydrogenase, propanol-preferring: CJ010_00580.
Chloroacetic acid <=> Chloroacetaldehyde. Chloroacetaldehyde + NAD+ + H2O <=> Chloroacetic acid + NADH + H+ (R05286, EC 1.2.1.3). Catalysed by aldehyde dehydrogenase (NAD+): CJ010_01395, CJ010_17830.
Chloroacetaldehyde <=> 2-Chloroethanol. 2-Chloroethanol + 2 Ferricytochrome c <=> Chloroacetaldehyde + 2 Ferrocytochrome c + 2 H+ (R05285, EC 1.1.2.8). Catalysed by alcohol dehydrogenase (cytochrome c): CJ010_18560, CJ010_24320.
Chloroacetic acid <=> Glycolate. Chloroacetic acid + H2O <=> Glycolate + Hydrochloric acid (R05287, EC 3.8.1.2, 3.8.1.3). Catalysed by 2-haloacid dehalogenase: CJ010_01400; haloacetate dehalogenase: CJ010_00260.
Fluorene <=> Fluoren-9-ol. Fluorene + Oxygen + NADH + H+ <=> Fluoren-9-ol + NAD+ + H2O (R05422, EC 1.14.12.12, 1.14.12.-). Catalysed by naphthalene 1,2-dioxygenase ferredoxin component: CJ010_15875; naphthalene 1,2-dioxygenase ferredoxin reductase component: CJ010_15890.
cis-2-Chloro-4-carboxymethylenebut-2-en-1,4-olide <=> 2-Chloromaleylacetate. cis-2-Chloro-4-carboxymethylenebut-2-en-1,4-olide + H2O <=> 2-Chloromaleylacetate (R05511, EC 3.1.1.45). Catalysed by carboxymethylenebutenolidase: CJ010_02675, CJ010_11285, CJ010_16890.
4-Chlorocatechol <=> 5-Chloro-2-hydroxymuconic semialdehyde. 4-Chlorocatechol + Oxygen <=> 5-Chloro-2-hydroxymuconic semialdehyde (R05406, EC 1.13.11.2). Catalysed by catechol 2,3-dioxygenase: CJ010_12185, CJ010_12275, CJ010_15240.
Biuret <=> Urea-1-carboxylate. Biuret + H2O <=> Urea-1-carboxylate + Ammonia (R05563, EC 3.5.1.84). Catalysed by biuret amidohydrolase: CJ010_06740, CJ010_24870.
Cobalt-precorrin 3 <=> Cobalt-precorrin 4. Cobalt-precorrin 3 + S-Adenosyl-L-methionine <=> Cobalt-precorrin 4 + S-Adenosyl-L-homocysteine (R05809, EC 2.1.1.131). Catalysed by precorrin-3B C17-methyltransferase / cobalt-factor III methyltransferase: cobJ.
L-Allothreonine <=> Glycine. L-Allothreonine <=> Glycine + Acetaldehyde (R06171, EC 4.1.2.48). Catalysed by threonine aldolase: CJ010_11960.
(R,R)-Tartaric acid <=> 2-Hydroxy-3-oxosuccinate. (R,R)-Tartaric acid + NAD+ <=> 2-Hydroxy-3-oxosuccinate + NADH + H+ (R06180, EC 1.1.1.93). Catalysed by tartrate dehydrogenase/decarboxylase / D-malate dehydrogenase: CJ010_24290.
1-(1-Alkenyl)-sn-glycero-3-phosphoethanolamine <=> O-1-Alk-1-enyl-2-acyl-sn-glycero-3-phosphoethanolamine. O-1-Alk-1-enyl-2-acyl-sn-glycero-3-phosphoethanolamine + H2O <=> 1-(1-Alkenyl)-sn-glycero-3-phosphoethanolamine + Carboxylate (R07379, EC 3.1.1.4). Catalysed by phospholipase A1/A2: CJ010_19765.
Anthracene <=> Anthracene-cis-1,2-dihydrodiol. Anthracene + Oxygen + NADH + H+ <=> Anthracene-cis-1,2-dihydrodiol + NAD+ (R07704, EC 1.14.12.12). Catalysed by naphthalene 1,2-dioxygenase ferredoxin component: CJ010_15875; naphthalene 1,2-dioxygenase ferredoxin reductase component: CJ010_15890.
(R)-Lipoate <=> Lipoyl-AMP. ATP + (R)-Lipoate <=> Diphosphate + Lipoyl-AMP (R07770, EC 6.3.1.20). Catalysed by lipoate---protein ligase: CJ010_24350.
2-Fluorobenzoate <=> 2-Fluorocyclohexadiene-cis,cis-1,2-diol-1-carboxylate. 2-Fluorobenzoate + NADH + H+ + Oxygen <=> 2-Fluorocyclohexadiene-cis,cis-1,2-diol-1-carboxylate + NAD+ (R08100, EC 1.14.12.10). Catalysed by benzoate/toluate 1,2-dioxygenase reductase component: CJ010_12775.
3-Fluorobenzoate <=> 5-Fluorocyclohexadiene-cis,cis-1,2-diol-1-carboxylate. 3-Fluorobenzoate + NADH + H+ + Oxygen <=> 5-Fluorocyclohexadiene-cis,cis-1,2-diol-1-carboxylate + NAD+ (R08109, EC 1.14.12.10). Catalysed by benzoate/toluate 1,2-dioxygenase reductase component: CJ010_12775.
4-Fluoromuconolactone <=> 2-Maleylacetate. 4-Fluoromuconolactone + H2O <=> 2-Maleylacetate + Hydrofluoric acid (R08121, EC 3.1.1.45). Catalysed by carboxymethylenebutenolidase: CJ010_02675, CJ010_11285, CJ010_16890.
4-Fluorobenzoate <=> 4-Fluorocyclohexadiene-cis,cis-1,2-diol-1-carboxylate. 4-Fluorobenzoate + NADH + H+ + Oxygen <=> 4-Fluorocyclohexadiene-cis,cis-1,2-diol-1-carboxylate + NAD+ (R08110, EC 1.14.12.10). Catalysed by benzoate/toluate 1,2-dioxygenase reductase component: CJ010_12775.
Biotin sulfoxide <=> Biotin. Biotin sulfoxide + NADPH + H+ <=> Biotin + NADP+ + H2O (R10127, EC 1.-.-.-). Catalysed by biotin/methionine sulfoxide reductase: CJ010_11060.
Propane <=> Propan-2-ol. Propane + NADH + H+ + Oxygen <=> Propan-2-ol + NAD+ + H2O (R10702, EC 1.14.13.227). Catalysed by propane 2-monooxygenase large subunit: CJ010_07485; propane 2-monooxygenase small subunit: CJ010_07495; propane monooxygenase reductase component: CJ010_07490; propane monooxygenase coupling protein: CJ010_07500.
Propane-1,2-diol <=> Hydroxyacetone. Propane-1,2-diol + NAD+ <=> Hydroxyacetone + NADH + H+ (R10717, EC 1.1.1.6). Catalysed by glycerol dehydrogenase: gldA.
(S)-2-Aminobutanoate <=> 2-Oxobutanoate. (S)-2-Aminobutanoate + 2-Oxoglutarate <=> 2-Oxobutanoate + L-Glutamate (R10991, EC 2.6.1.42). Catalysed by branched-chain amino acid aminotransferase: CJ010_00955, CJ010_17460.
(S)-2-Aminobutanoate <=> gamma-L-Glutamyl-L-2-aminobutyrate. ATP + L-Glutamate + (S)-2-Aminobutanoate <=> ADP + Orthophosphate + gamma-L-Glutamyl-L-2-aminobutyrate (R10993, EC 6.3.2.2). Catalysed by glutamate---cysteine ligase: gshA.
gamma-L-Glutamyl-L-2-aminobutyrate <=> Ophthalmate. ATP + gamma-L-Glutamyl-L-2-aminobutyrate + Glycine <=> ADP + Orthophosphate + Ophthalmate (R10994, EC 6.3.2.3). Catalysed by glutathione synthase: CJ010_22855.
(R)-Lipoate <=> Enzyme N6-(lipoyl)lysine. ATP + (R)-Lipoate + [Lipoyl-carrier protein]-L-lysine <=> Protein N6-(lipoyl)lysine + AMP + Diphosphate (R11143, EC 6.3.1.20). Catalysed by lipoate---protein ligase: CJ010_24350.
Isomaltose <=> D-Glucose. Isomaltose + H2O <=> alpha-D-Glucose + D-Glucose (R01718, EC 3.2.1.10). Catalysed by oligo-1,6-glucosidase: CJ010_12080.
Butane <=> 1-Butanol. Butane + NADH + H+ + Oxygen <=> 1-Butanol + NAD+ + H2O (R11448, EC 1.14.13.230). Catalysed by butane monooxygenase alpha subunit: CJ010_10855; butane monooxygenase beta subunit: CJ010_10850; butane monooxygenase gamma subunit: CJ010_10840; butane monooxygenase reductase: CJ010_10820; butane monooxygenase regulatory protein: CJ010_10845; butane monooxygenase hypothetical assembly protein: CJ010_10830.
Oxamate <=> Oxalate. Oxamate + H2O <=> Oxalate + Ammonia (R11617, EC 3.5.1.126). Catalysed by oxamate amidohydrolase: CJ010_01520.
H. pylori KDO2-lipid IVA <=> Stearoyl-KDO2-lipid IVA. Octadecanoyl-[acyl-carrier protein] + H. pylori KDO2-lipid IVA <=> Stearoyl-KDO2-lipid IVA + Acyl-carrier protein (R12193, EC 2.3.1.-). Catalysed by Kdo2-lipid IVA lauroyltransferase/acyltransferase: CJ010_03820, CJ010_03825.
Acyl-[acyl-carrier protein] <=> Acyl phosphate. Acyl-[acyl-carrier protein] + Orthophosphate <=> Acyl phosphate + Acyl-carrier protein (R12240, EC 2.3.1.274). Catalysed by phosphate acyltransferase: CJ010_09975.
(R)-Lipoate <=> Lipoylprotein. ATP + (R)-Lipoate + Glycine cleavage system H <=> Lipoylprotein + AMP + Diphosphate (R12433, EC 6.3.1.20). Catalysed by lipoate---protein ligase: CJ010_24350.
Dihydrolipoate <=> Dihydrolipoyl-AMP. ATP + Dihydrolipoate <=> Dihydrolipoyl-AMP + Diphosphate (R12434). Catalysed by lipoate---protein ligase: CJ010_24350.
Acyl-[acyl-carrier protein] + Malonyl-[acyl-carrier protein] <=> 3-Oxoacyl-[acyl-carrier protein] + CO2 + Acyl-carrier protein (R02768, EC 2.3.1.179, 2.3.1.41). Catalysed by 3-oxoacyl-[acyl-carrier-protein] synthase I: CJ010_01785, CJ010_24395, CJ010_24555; 3-oxoacyl-[acyl-carrier-protein] synthase II: fabF.

[Other genes on the map]
ccoN (CJ010_08415): cytochrome-c oxidase, cbb3-type subunit I [K00404; EC 7.1.1.9]
ccoO (CJ010_08420): cytochrome-c oxidase, cbb3-type subunit II [K00405]
ccoP (CJ010_08430): cytochrome-c oxidase, cbb3-type subunit III [K00406]
CJ010_08425: CcoQ/FixQ family Cbb3-type cytochrome c oxidase assembly chaperone [K00407]
petA (CJ010_05745): ubiquinol-cytochrome c reductase iron-sulfur subunit [K00411; EC 7.1.1.8]
petA (CJ010_07540): ubiquinol-cytochrome c reductase iron-sulfur subunit [K00411; EC 7.1.1.8]
CJ010_05750: cytochrome b [K00412]
CJ010_05755: cytochrome c1 [K00413]
CJ010_16020: cytochrome bd-I oxidase subunit CydX [K00424; EC 7.1.1.7]
CJ010_19275: acyl-CoA desaturase [K00507; EC 1.14.19.1]
CJ010_01055: F0F1 ATP synthase subunit A [K02108]
CJ010_01065: F0F1 ATP synthase subunit B [K02109]
CJ010_01060: ATP synthase subunit C [K02110]
CJ010_01075: F0F1 ATP synthase subunit alpha [K02111; EC 7.1.2.2, 7.2.2.1]
atpD (CJ010_01085): F0F1 ATP synthase subunit beta [K02112; EC 7.1.2.2, 7.2.2.1]
CJ010_01070: F0F1 ATP synthase subunit delta [K02113]
CJ010_01090: F0F1 ATP synthase subunit epsilon [K02114]
CJ010_01080: F0F1 ATP synthase subunit gamma [K02115]
CJ010_20205: cytochrome c oxidase assembly protein [K02258]
ctaD (CJ010_06965): cytochrome c oxidase subunit I [K02274; EC 7.1.1.9]
ctaD (CJ010_20210): cytochrome c oxidase subunit I [K02274; EC 7.1.1.9]
CJ010_06970: cytochrome B [K02275; EC 7.1.1.9]
coxB (CJ010_20215): cytochrome c oxidase subunit II [K02275; EC 7.1.1.9]
CJ010_06955: bb3-type cytochrome oxidase subunit IV [K02276; EC 7.1.1.9]
CJ010_06960: cytochrome C oxidase subunit III [K02276; EC 7.1.1.9]
CJ010_20195: cytochrome c oxidase subunit 3 [K02276; EC 7.1.1.9]
CJ010_06950: cytochrome C oxidase subunit IV [K02277; EC 7.1.1.9]
CJ010_12180: ferredoxin [K02639]
CJ010_15275: ferredoxin [K02639]
CJ010_14880: lipopolysaccharide heptosyltransferase [K02841; EC 2.4.99.23]
waaC (CJ010_21590): lipopolysaccharide heptosyltransferase I [K02841; EC 2.4.99.23]
waaF (CJ010_21585): lipopolysaccharide heptosyltransferase II [K02843; EC 2.4.99.24]
CJ010_21595: glucosyltransferase I RfaG [K02844; EC 2.4.1.-]
CJ010_14865: hypothetical protein [K02847; EC 2.4.99.26]
CJ010_21600: lipopolysaccharide core heptose(I) kinase RfaP [K02848; EC 2.7.1.235]
CJ010_05305: cell division protein [K03587; EC 3.4.16.4]
mtgA (CJ010_04415): monofunctional biosynthetic peptidoglycan transglycosylase [K03814; EC 2.4.99.28]
CJ010_15660: Rieske (2Fe-2S) protein [K03862; EC 1.14.13.82]
CJ010_15665: oxidoreductase [K03863]
CJ010_14695: FAD-dependent oxidoreductase [K03885; EC 1.6.5.9]
CJ010_22350: penicillin-binding protein [K05366; EC 2.4.99.28, 3.4.16.4]
mrdA (CJ010_01180): penicillin-binding protein 2 [K05515; EC 3.4.16.4]
CJ010_01195: peptidase [K07258; EC 3.4.16.4]
dacB (CJ010_22375): D-alanyl-D-alanine carboxypeptidase/D-alanyl-D-alanine-endopeptidase [K07259; EC 3.4.16.4, 3.4.21.-]
CJ010_00545: hypothetical protein [K08738]
CJ010_15775: cytochrome C class I [K08738]
CJ010_18345: cytochrome C [K08738]
CJ010_18530: chemotaxis protein [K08738]
CJ010_21230: cytochrome C' [K08738]
CJ010_02415: sterol-binding protein [K24843]

[Modules complete in this genome]
Valine/isoleucine biosynthesis, pyruvate => valine / 2-oxobutanoate => isoleucine (M00019)
Serine biosynthesis, glycerate-3P => serine (M00020)
Cysteine biosynthesis, serine => cysteine (M00021)
Shikimate pathway, phosphoenolpyruvate + erythrose-4P => chorismate (M00022)
Tryptophan biosynthesis, chorismate => tryptophan (M00023)
Phenylalanine biosynthesis, chorismate => phenylpyruvate => phenylalanine (M00024)
Tyrosine biosynthesis, chorismate => HPP => tyrosine (M00025)
Tetrahydrofolate biosynthesis, GTP => THF (M00126)
Histidine biosynthesis, PRPP => histidine (M00026)
Ornithine biosynthesis, glutamate => ornithine (M00028)
De novo purine biosynthesis, PRPP + glutamine => IMP (M00048)
Adenine ribonucleotide biosynthesis, IMP => ADP,ATP (M00049)
Guanine ribonucleotide biosynthesis, IMP => GDP,GTP (M00050)
Pyrimidine ribonucleotide biosynthesis, UMP => UDP/UTP,CDP/CTP (M00052)
Cytochrome c oxidase, cbb3-type (M00156)
Deoxyribonucleotide biosynthesis, ADP/GDP/CDP/UDP => dATP/dGTP/dCTP/dUTP (M00053)
beta-Oxidation, acyl-CoA synthesis (M00086)
CMP-KDO biosynthesis, ribulose-5P => CMP-KDO (M00063)
ADP-LDmanHep biosynthesis, sedoheptulose-7P => ADP-LDmanHep (M00064)
Cytochrome bd ubiquinol oxidase (M00153)
Histidine degradation, histidine => N-formiminoglutamate => glutamate (M00045)
NADH:quinone oxidoreductase, prokaryotes (M00144)
Succinate dehydrogenase, prokaryotes (M00149)
Citrate cycle, first carbon oxidation, oxaloacetate => 2-oxoglutarate (M00010)
Citrate cycle, second carbon oxidation, 2-oxoglutarate => oxaloacetate (M00011)
Glyoxylate cycle (M00012)
Glycolysis, core module involving three-carbon compounds (M00002)
Gluconeogenesis, oxaloacetate => fructose-6P (M00003)
PRPP biosynthesis, ribose-5P => PRPP (M00005)
Glycolysis (Embden-Meyerhof pathway), glucose => pyruvate (M00001)
NAD biosynthesis, aspartate => quinolinate => NAD (M00115)
Ubiquinone biosynthesis, prokaryotes, chorismate (+ polyprenyl-PP) => ubiquinol (M00117)
Glutathione biosynthesis, glutamate => glutathione (M00118)
Entner-Doudoroff pathway, glucose-6P => glyceraldehyde-3P + pyruvate (M00008)
Citrate cycle (TCA cycle, Krebs cycle) (M00009)
Proline biosynthesis, glutamate => proline (M00015)
Lysine biosynthesis, succinyl-DAP pathway, aspartate => lysine (M00016)
Threonine biosynthesis, aspartate => homoserine => threonine (M00018)
Coenzyme A biosynthesis, pantothenate => CoA (M00120)
Heme biosynthesis, plants and bacteria, glutamate => heme (M00121)
Cobalamin biosynthesis, cobyrinate a,c-diamide => cobalamin (M00122)
Biotin biosynthesis, pimeloyl-ACP/CoA => biotin (M00123)
Homoprotocatechuate degradation, homoprotocatechuate => 2-oxohept-3-enedioate (M00533)
Cytochrome bc1 complex respiratory unit (M00151)
Cytochrome c oxidase, prokaryotes (M00155)
Benzene degradation, benzene => catechol (M00548)
UDP-Glc biosynthesis, Glc => UDP-Glc (M00549)
Glycine cleavage system (M00621)
Assimilatory nitrate reduction, nitrate => ammonia (M00531)
Dissimilatory nitrate reduction, nitrate => ammonia (M00530)
Sulfur oxidation, SOX system, thiosulfate => sulfate (M00595)
Nicotinate degradation, nicotinate => fumarate (M00622)
Isoleucine biosynthesis, threonine => 2-oxobutanoate => isoleucine (M00570)
Pimeloyl-ACP biosynthesis, BioC-BioH pathway, malonyl-ACP => pimeloyl-ACP (M00572)
Catechol meta-cleavage, catechol => acetyl-CoA / 4-methylcatechol => propanoyl-CoA (M00569)
F-type ATPase, prokaryotes and chloroplasts (M00157)
Phosphate acetyltransferase-acetate kinase pathway, acetyl-CoA => acetate (M00579)
Leucine biosynthesis, 2-oxoisovalerate => 2-oxoisocaproate (M00432)
Fatty acid biosynthesis, initiation (M00082)
Fatty acid biosynthesis, elongation (M00083)
CAM (Crassulacean acid metabolism), dark (M00168)
Pyruvate oxidation, pyruvate => acetyl-CoA (M00307)
beta-Oxidation (M00087)
Phosphatidylethanolamine (PE) biosynthesis, PA => PS => PE (M00093)
Salicylate degradation, salicylate => gentisate (M00638)
Nitrogen fixation, nitrogen => ammonia (M00175)
Arginine biosynthesis, ornithine => arginine (M00844)
dTDP-L-Rha biosynthesis, Glc-1P => dTDP-L-Rha (M00793)
Lipoic acid biosynthesis, plants and bacteria, octanoyl-ACP => dihydrolipoyl-E2/H (M00881)
Molybdenum cofactor biosynthesis, GTP => molybdenum cofactor (M00880)
Pyrimidine deoxyribonucleotide biosynthesis, UDP => dTTP (M00938)
Proline degradation, proline => glutamate (M00970)
Guanine ribonucleotide degradation, GMP => Urate (M00959)
UDP-GlcNAc biosynthesis, prokaryotes, Fru-6P => UDP-GlcNAc (M00909)
Adenine ribonucleotide degradation, AMP => Urate (M00958)
Ubiquinone biosynthesis, O2-independent, prokaryotes, chorismate (+ polyprenyl-PP) => ubiquinol (M00989)
UDP-MurNAc biosynthesis, Fru-6P => UDP-MurNAc (M00995)
PreQ1 biosynthesis, GTP => 7-Aminomethyl-7-deazaguanine (M00988)
UDP-GlcA/GalA biosynthesis, UDP-Glc => UDP-GlcA => UDP-GalA (M00999)
Sulfide oxidation, sulfide => sulfur (M00985)
GDP-Man biosynthesis, Fru-6P => GDP-Man (M01000)
GDP-6-deoxy-Tal biosynthesis, GDP-Man => GDP-6-deoxy-Tal (M01019)

[Related pathways]
Glycolysis / Gluconeogenesis; Citrate cycle (TCA cycle); Pentose phosphate pathway; Pentose and glucuronate interconversions; Fructose and mannose metabolism; Galactose metabolism; Ascorbate and aldarate metabolism; Fatty acid biosynthesis; Fatty acid degradation; Ubiquinone and other terpenoid-quinone biosynthesis; Oxidative phosphorylation; Arginine biosynthesis; Purine metabolism; Pyrimidine metabolism; Alanine, aspartate and glutamate metabolism; Glycine, serine and threonine metabolism; Monobactam biosynthesis; Cysteine and methionine metabolism; Valine, leucine and isoleucine degradation; Valine, leucine and isoleucine biosynthesis; Lysine biosynthesis; Lysine degradation; Arginine and proline metabolism; Carbapenem biosynthesis; Histidine metabolism; Tyrosine metabolism; Phenylalanine metabolism; Chlorocyclohexane and chlorobenzene degradation; Benzoate degradation; Fluorobenzoate degradation; Tryptophan metabolism; Phenylalanine, tyrosine and tryptophan biosynthesis; Novobiocin biosynthesis; beta-Alanine metabolism; Taurine and hypotaurine metabolism; Selenocompound metabolism; Cyanoamino acid metabolism; D-Amino acid metabolism; Glutathione metabolism; Starch and sucrose metabolism; Amino sugar and nucleotide sugar metabolism; Streptomycin biosynthesis; Polyketide sugar unit biosynthesis; Acarbose and validamycin biosynthesis; Lipopolysaccharide biosynthesis; O-Antigen nucleotide sugar biosynthesis; Exopolysaccharide biosynthesis; Peptidoglycan biosynthesis; Teichoic acid biosynthesis; Glycerolipid metabolism; Inositol phosphate metabolism; Glycerophospholipid metabolism; Ether lipid metabolism; alpha-Linolenic acid metabolism; Pyruvate metabolism; Dioxin degradation; Xylene degradation; Toluene degradation; Polycyclic aromatic hydrocarbon degradation; Chloroalkane and chloroalkene degradation; Naphthalene degradation; Aminobenzoate degradation; Glyoxylate and dicarboxylate metabolism; Nitrotoluene degradation; Propanoate metabolism; Ethylbenzene degradation; Styrene degradation; Butanoate metabolism; C5-Branched dibasic acid metabolism; One carbon pool by folate; Methane metabolism; Carbon fixation by Calvin cycle; Other carbon fixation pathways; Thiamine metabolism; Riboflavin metabolism; Vitamin B6 metabolism; Nicotinate and nicotinamide metabolism; Pantothenate and CoA biosynthesis; Biotin metabolism; Lipoic acid metabolism; Folate biosynthesis; Atrazine degradation; Porphyrin metabolism; Terpenoid backbone biosynthesis; Carotenoid biosynthesis; Pinene, camphor and geraniol degradation; Nitrogen metabolism; Sulfur metabolism; Caprolactam degradation; Biosynthesis of various plant secondary metabolites; Biosynthesis of unsaturated fatty acids; Biosynthesis of siderophore group nonribosomal peptides; Biosynthesis of vancomycin group antibiotics
